One subsystem of AGORA2 Escherichia coli 97 0246, a genome-scale metabolic model of Escherichia coli 97 0246, version 2.01: 6 reactions and 2 genes.

1. 7-alpha-hydroxysteroid dehydrogenase
   Cholate + Nicotinamide adenine dinucleotide <-> 3alpha,12alpha-Dihydroxy-7-oxo-5beta-cholanate + proton + Nicotinamide adenine dinucleotide - reduced  (cytosol)

2. 7-alpha hydroxysteroid dehydrogenase, NAD+ dependent, cholate specific, periplasmatic
   Cholate [periplasm] + Nicotinamide adenine dinucleotide [cytosol] <-> 3alpha,12alpha-Dihydroxy-7-oxo-5beta-cholanate [periplasm] + proton [cytosol] + Nicotinamide adenine dinucleotide - reduced [cytosol]

3. 7-alpha hydroxysteroid dehydrogenase, NAD+ dependent, chenodeoxycholate specific, periplasmatic
   chenodeoxycholate [periplasm] + Nicotinamide adenine dinucleotide [cytosol] <-> 7-Dehydrochenodeoxycholate [periplasm] + proton [cytosol] + Nicotinamide adenine dinucleotide - reduced [cytosol]

4. Glycodeoxycholate hydrolysis by bile salt hydrolase (EC 3.5.1.24), periplasmatic
   Glycodeoxycholic Acid + Water -> deoxycholic acid + Glycine + proton  (periplasm)

5. rxn03289
   3alpha,7alpha,12alpha,24-Tetrahydroxy-5beta-cholestanoyl-CoA + Nicotinamide adenine dinucleotide <-> 3alpha,7alpha,12alpha-trihydroxy-24-oxo-5beta-cholestan-26-oyl-CoA(4-) + proton + Nicotinamide adenine dinucleotide - reduced  (cytosol)
   Genes: EC970246_RS08755 or EC970246_RS18035

6. Taurodeoxycholate hydrolysis by bile salt hydrolase (EC 3.5.1.24), periplasmatic
   Water + Taurodeoxycholic acid -> deoxycholic acid + Taurine  (periplasm)

Subsystem: Bile acid metabolism